One subsystem of Lactobacillus rhamnosus strain 988_LRHA (Tjmoutinho/Lactobacillus), a genome-scale metabolic model of Lacticaseibacillus rhamnosus: 10 reactions and 6 genes.
The model file names no subsystems; reactions are grouped by the subsystem or pathway that their identifiers have in BiGG, VMH, KEGG or MetaCyc, so a group may be only a fragment of its pathway.

1. CoA:apo-[acyl-carrier-protein] pantetheinephosphotransferase, EC 2.7.8.-, 2.7.8.7
   CoA + apo-ACP <=> Adenosine 3-5-bisphosphate + ACP  (cytosol)
   Genes: 47715__SBML_DOTtSBML_DOT__peg_._3050

2. ATP:pantothenate 4'-phosphotransferase, EC 2.7.1.33
   ATP + PAN <=> ADP + H+ + 4-phosphopantothenate  (cytosol)
   Genes: 47715__SBML_DOTtSBML_DOT__peg_._2494 or 47715__SBML_DOTtSBML_DOT__peg_._2494

3. (R)-4'-Phosphopantothenate:L-cysteine ligase, EC 6.3.2.5
   CTP + L-Cysteine + 4-phosphopantothenate => PPi + CMP + 2 H+ + (R)-4'-Phosphopantothenoyl-L-cysteine  (cytosol)
   Genes: 47715__SBML_DOTtSBML_DOT__peg_._1623

4. ATP:pantothenate 4'-phosphotransferase, EC 2.7.1.33
   ATP + N-Pantothenoylcysteine <=> ADP + H+ + (R)-4'-Phosphopantothenoyl-L-cysteine  (cytosol)
   Genes: 47715__SBML_DOTtSBML_DOT__peg_._2494

5. N-[(R)-4'-Phosphopantothenoyl]-L-cysteine carboxy-lyase, EC 4.1.1.36
   H+ + (R)-4'-Phosphopantothenoyl-L-cysteine => CO2 + Phosphopantetheine  (cytosol)
   Genes: 47715__SBML_DOTtSBML_DOT__peg_._1623 and 47715__SBML_DOTtSBML_DOT__peg_._1623

6. ATP:pantetheine-4'-phosphate adenylyltransferase, EC 2.7.7.3
   ATP + Phosphopantetheine <=> PPi + Dephospho-CoA  (cytosol)
   Genes: 47715__SBML_DOTtSBML_DOT__peg_._561

7. ATP:dephospho-CoA 3'-phosphotransferase, EC 2.7.1.24
   ATP + Dephospho-CoA => ADP + CoA + H+  (cytosol)
   Genes: 47715__SBML_DOTtSBML_DOT__peg_._3

8. ATP:pantothenate 4'-phosphotransferase, EC 2.7.1.33, 2.7.1.34
   ATP + Pantetheine <=> ADP + H+ + Phosphopantetheine  (cytosol)
   Genes: 47715__SBML_DOTtSBML_DOT__peg_._2494

9. (R)-4'-Phosphopantothenate:L-cysteine ligase, EC 6.3.2.5, 6.3.2.51
   ATP + L-Cysteine + 4-phosphopantothenate => PPi + AMP + 2 H+ + (R)-4'-Phosphopantothenoyl-L-cysteine  (cytosol)
   Genes: 47715__SBML_DOTtSBML_DOT__peg_._1623

10. 5,10-Methylenetetrahydrofolate:3-methyl-2-oxobutanoate hydroxymethyltransferase, EC 2.1.2.11
   H2O + 3-Methyl-2-oxobutanoate + 5-10-Methylenetetrahydrofolate <=> Tetrahydrofolate + 2-Dehydropantoate  (cytosol)
   Genes: 47715__SBML_DOTtSBML_DOT__peg_._2462

Subsystem: Pantothenate and CoA biosynthesis